B_fragilis_HM_711 (behzadk/ParaGEM): Xylan Metabolism
Organism: an organism or community that the file does not name
4 reactions and 2 genes.
The model file names no subsystems; reactions are grouped by the subsystem or pathway that their identifiers have in BiGG, VMH, KEGG or MetaCyc, so a group may be only a fragment of its pathway.

- H2O + Xylan (4 backbone units, 1 glcur side chain) <-> D-Glucuronate + Xylotetraose in the cytosol. Alpha-glucuronidase, de-branching xylan, no gene assigned.
- 3 H2O + Xylotetraose <-> 4 D-Xylose in the cytosol. Exo-xylosidase, encoded by EIY91385_1 or EIY94842_1.
- 2 H2O + Xylotriose <-> 3 D-Xylose in the cytosol. Exo-xylosidase, encoded by EIY91385_1 or EIY94842_1.
- H2O + Xylobiose <-> 2 D-Xylose in the cytosol. Exo-xylosidase, encoded by EIY91385_1 or EIY94842_1.